One subsystem of AGORA2 Staphylococcus epidermidis VCU120, a genome-scale metabolic model of Staphylococcus epidermidis VCU120, version 2.01: 32 reactions and 36 genes.

- Aldophosphamide + proton + Nicotinamide adenine dinucleotide - reduced ⇌ Alcophosphamide + Nicotinamide adenine dinucleotide in the cytosol. alcophosphamide:NAD+ oxidoreductase, encoded by SEVCU120_RS00560 or WP_000857159.1 or SEVCU120_RS04110 or SEVCU120_RS00750 or WP_001829310.1 or WP_002484496.1.
- 1,4-Benzenedicarboxylic acid + proton + Nicotinamide adenine dinucleotide - reduced + O2 → (3S,4R)-3,4-Dihydroxycyclohexa-1,5-diene-1,4-dicarboxylate + Nicotinamide adenine dinucleotide in the cytosol. benzene-1,4-dicarboxylate, NADH:oxygen oxidoreductase, encoded by EQW00_RS10435.
- Water + Nicotinamide adenine dinucleotide + o-Formylbenzoic acid ⇌ 2 proton + Nicotinamide adenine dinucleotide - reduced + Phthalate in the cytosol. 2-carboxybenzaldehyde dehydrogenase, encoded by SEVCU120_RS10810 or EQW00_RS07295.
- Acetyl-CoA + Chloramphenicol ⇌ Chloramphenicol 3-acetate + Coenzyme A in the cytosol. Acetyl-CoA:chloramphenicol O3-acetyltransferase, encoded by WP_001831747.1 or SEVCU120_RS05405.
- cis-3-Chloro-2-propene-1-ol + Nicotinamide adenine dinucleotide ⇌ cis-3-Chloroallyl aldehyde + proton + Nicotinamide adenine dinucleotide - reduced in the cytosol. cis-3-Chloro-2-propene-1-ol:NAD+ oxidoreductase, encoded by SEVCU120_RS04110 or SEVCU120_RS00750 or WP_002484496.1 or WP_001829310.1 or SEVCU120_RS00560 or WP_000857159.1.
- Cyclopropylmelamine + Water + proton ⇌ N-Cyclopropylammeline + Ammonium in the cytosol. Cyromazine hydrolase, encoded by EQW00_RS06305 or SEVCU120_RS09890.
- N-Cyclopropylammeline + Water + proton ⇌ N-Cyclopropylammelide + Ammonium in the cytosol. N-Cyclopropylammeline Hydrolase, encoded by EQW00_RS06305 or SEVCU120_RS09890.
- N-Cyclopropylammelide + Water + proton ⇌ Cyanuric acid + Cyclopropylamine in the cytosol. N-Cyclopropylammelide Hydrolase, encoded by SEVCU120_RS09890 or EQW00_RS06305.
- 3,4-Dichloroaniline + Malonyl-CoA ⇌ N-(3,4-Dichlorophenyl)-malonamate + Coenzyme A in the cytosol. Malonyl-CoA:3,4-dichloroaniline N-malonyltransferase, encoded by SEVCU120_RS11655 or EQW00_RS01395.
- Dichloromethane + Water ⇌ 2 Hydrochloric Acid + formaldehyde in the cytosol. Dichloromethane chloride-lyase (chloride-hydrolysing), encoded by SEVCU120_RS08015 or WP_001829273.1.
- formaldehyde + Mycothiol + Nicotinamide adenine dinucleotide ⇌ proton + Nicotinamide adenine dinucleotide - reduced + S-Formylmycothiol in the cytosol. formaldehyde:NAD+ oxidoreductase (mycothiol-formylating), encoded by EQW00_RS07295 or SEVCU120_RS10810.
- 5,6-Dihydro-5-fluorouracil + Water ⇌ alpha-Fluoro-beta-ureidopropionic acid + proton in the cytosol. 5,6-dihydro-5-fluorouracil amidohydrolase, encoded by SEVCU120_RS01900 or SEVCU120_RS05105.
- 5-Deoxy-5-fluorocytidine + Water + proton ⇌ 5-Deoxy-5-fluorouridine + Ammonium in the cytosol. 5-deoxy-5-fluorocytidine aminohydrolase, encoded by SEVCU120_RS08320.
- 5-Fluorodeoxyuridine + ATP ⇌ 5-Fluorodeoxyuridine monophosphate + ADP in the cytosol. ATP:5-fluorodeoxyuridine 5-phosphotransferase, encoded by cysC.
- 5-Fluorouracil + proton + 5-Phospho-alpha-D-ribose 1-diphosphate ⇌ 5-Fluorouridine monophosphate + Diphosphate in the cytosol. 5-fluorouridine monophosphate:diphosphate phospho-alpha-D-ribosyl-transferase, encoded by SEVCU120_RS08355 or WP_001831721.1.
- ATP + Guanidinoethyl methyl phosphate ⇌ ADP + proton + N-Phosphoguanidinoethyl methyl phosphate in the cytosol. ATP:guanidinoethyyl-methyl-phosphate phosphotransferase, encoded by WP_002456043.1 or SEVCU120_RS02025.
- Chloral Hydrate + proton + Nicotinamide adenine dinucleotide - reduced → Trichloroethanol + Water + Nicotinamide adenine dinucleotide in the cytosol. Trichloroethanol:NAD+ Oxidoreductase (EC 1.1.1.1), encoded by SEVCU120_RS04110 or SEVCU120_RS00750 or WP_001829310.1 or WP_002484496.1 or SEVCU120_RS00560 or WP_000857159.1. KEGG R07105.
- 2-Hydroxy-4-hydroxymethyl-benzaldehyde + Water + Nicotinamide adenine dinucleotide ⇌ 4-Hydroxymethylsalicylate + 2 proton + Nicotinamide adenine dinucleotide - reduced in the cytosol. 4-Hydroxymethylsalicylaldehyde: NAD+ Oxidoreductase, encoded by SEVCU120_RS10810 or EQW00_RS07295.
- 1-Hydroxy-2-naphthaldehyde + Water + Nicotinamide adenine dinucleotide ⇌ 1-Hydroxy-2-naphthoate + 2 proton + Nicotinamide adenine dinucleotide - reduced in the cytosol. 1-Hydroxy-2-naphthaldehyde: NAD+ Oxidoreductase, encoded by EQW00_RS07295 or SEVCU120_RS10810.
- 4-Hydroxy-5-phenyltetrahydro-1,3-oxazin-2-one + Nicotinamide adenine dinucleotide ⇌ 5-Phenyl-1,3-oxazinane-2,4-dione + proton + Nicotinamide adenine dinucleotide - reduced in the cytosol. 4-hydroxy-5-phenyltetrahydro-1,3-oxazin-2-one:NAD+ oxidoreductase, encoded by SEVCU120_RS00560 or WP_000857159.1 or SEVCU120_RS04110 or WP_002484496.1 or WP_001829310.1 or SEVCU120_RS00750.
- ATP + Deoxy-5-methylcytidylate ⇌ 5-Methyldeoxycytidine diphosphate + ADP in the cytosol. ATP:5-methyldeoxycytidine-5-phosphate phosphotransferase, encoded by pyrH.
- Water + 2-Hydroxy-3-methylbenzaldehyde + Nicotinamide adenine dinucleotide ⇌ 3-Methylsalicylate + 2 proton + Nicotinamide adenine dinucleotide - reduced in the cytosol. 3-Methylsalicylaldehyde: NAD+ Oxidoreductase, encoded by EQW00_RS07295 or SEVCU120_RS10810.
- 1-Naphthaldehyde + Water + Nicotinamide adenine dinucleotide ⇌ alpha-Naphthoic acid + 2 proton + Nicotinamide adenine dinucleotide - reduced in the cytosol. 1-Naphthaldehyde: NAD+ Oxidoreductase, encoded by SEVCU120_RS10810 or EQW00_RS07295.
- 2-Naphthaldehyde + Water + Nicotinamide adenine dinucleotide ⇌ beta-Naphthoic acid + 2 proton + Nicotinamide adenine dinucleotide - reduced in the cytosol. 2-Naphthaldehyde: NAD+ Oxidoreductase, encoded by EQW00_RS07295 or SEVCU120_RS10810.
- Water + Penicillin ⇌ proton + Penicilloic acid in the cytosol. Penicillin hydrolase, encoded by SEVCU120_RS05105 or SEVCU120_RS01900.
- Water + Pentanamide ⇌ Valeric Acid + Ammonium in the cytosol. Pentanamide amidohydrolase, encoded by EQW00_RS10180 or EQW00_RS06230 or pxpB or EQW00_RS10175.
- Water + Penicillin G → Benzylpenicilloic acid + proton in the cytosol. Penicillin G Hydrolase, encoded by SEVCU120_RS05105 or SEVCU120_RS01900.
- 2-Phenyl-1,3-propanediol monocarbamate + Nicotinamide adenine dinucleotide ⇌ 3-Carbamoyl-2-phenylpropionaldehyde + proton + Nicotinamide adenine dinucleotide - reduced in the cytosol. 2-phenyl-1,3-propanediol monocarbamate:NAD+ oxidoreductase, encoded by SEVCU120_RS00560 or WP_000857159.1 or SEVCU120_RS04110 or SEVCU120_RS00750 or WP_002484496.1 or WP_001829310.1.
- ATP + Streptomycin ⇌ ADP + Streptomycin 6-phosphate in the cytosol. ATP:streptomycin 6-phosphotransferase, encoded by SEVCU120_RS04335 or SEVCU120_RS04330.
- Nicotinamide adenine dinucleotide + trans-3-Chloro-2-propene-1-ol ⇌ proton + Nicotinamide adenine dinucleotide - reduced + trans-3-Chloroallyl aldehyde in the cytosol. trans-3-Chloro-2-propene-1-ol:NAD+ oxidoreductase, encoded by SEVCU120_RS04110 or SEVCU120_RS00750 or WP_001829310.1 or WP_002484496.1 or SEVCU120_RS00560 or WP_000857159.1.
- 6-Thioinosine 5-monophosphate + Water + Nicotinamide adenine dinucleotide ⇌ 6-Thioxanthine 5-monophosphate + proton + Nicotinamide adenine dinucleotide - reduced in the cytosol. 6-thioinosine 5-monophosphate:NAD+ oxidoreductase, encoded by WP_002487921.1.
- ATP + Viomycin ⇌ ADP + proton + O-Phosphoviomycin in the cytosol. ATP:viomycin O-phosphotransferase, encoded by WP_001830377.1 or EQW00_RS06400 or SEVCU120_RS09985.

Subsystem: Xenobiotics metabolism